Latilactobacillus_sakei_ELA214391_testmultiplegenomes (TheMEMOLab/SalmonMicrobialGenomeAtlas_SMGA): Phenylalanine, tyrosine and tryptophan biosynthesis
Organism: Latilactobacillus sakei
9 reactions and 6 genes.
The model file names no subsystems; reactions are grouped by the subsystem or pathway that their identifiers have in BiGG, VMH, KEGG or MetaCyc, so a group may be only a fragment of its pathway.

1. Phosphoenolpyruvate D erythrose 4 phosphate C 1 carboxyvinyltransferase phosphate hydrolysing 2 carboxy 2 oxoethyl forming, EC 2.5.1.54, 4.1.2.15
   H2O + Phosphoenolpyruvate + D-Erythrose 4-phosphate → Phosphate + 2-Dehydro-3-deoxy-D-arabino-heptonate 7-phosphate  (cytosol)
   Genes: Latilactobacillus_sakei_ELA214391__testmultiplegenomes.RAST.CDS.956

2. 2 Dehydro 3 deoxy D arabino heptonate 7 phosphate phosphate lyase cyclyzing, EC 4.2.3.4
   2-Dehydro-3-deoxy-D-arabino-heptonate 7-phosphate → Phosphate + 3-Dehydroquinate  (cytosol)
   Genes: Latilactobacillus_sakei_ELA214391__testmultiplegenomes.RAST.CDS.957

3. L quinate NAD plus 3 oxidoreductase, EC 1.1.1.24, 1.1.1.282
   NAD+ + quint ⇌ H+ + NADH + 3-Dehydroquinate  (cytosol)
   Genes: Latilactobacillus_sakei_ELA214391__testmultiplegenomes.RAST.CDS.955

4. 3 Dehydroquinate hydro lyase, EC 4.2.1.10
   3-Dehydroquinate → H2O + 3-Dehydroshikimate  (cytosol)
   Genes: Latilactobacillus_sakei_ELA214391__testmultiplegenomes.RAST.CDS.952

5. Shikimate NADP plus 3 oxidoreductase, EC 1.1.1.25, 1.1.1.282
   NADP+ + Shikimate ⇌ H+ + NADPH + 3-Dehydroshikimate  (cytosol)
   Genes: Latilactobacillus_sakei_ELA214391__testmultiplegenomes.RAST.CDS.955

6. shikimate NAD plus 3 oxidoreductase, EC 1.1.1.-, 1.1.1.282
   NAD+ + Shikimate ⇌ H+ + NADH + 3-Dehydroshikimate  (cytosol)
   Genes: Latilactobacillus_sakei_ELA214391__testmultiplegenomes.RAST.CDS.955

7. L quinate NADP plus 3 oxidoreductase, EC 1.1.1.282
   NADP+ + quint ⇌ H+ + NADPH + 3-Dehydroquinate  (cytosol)
   Genes: Latilactobacillus_sakei_ELA214391__testmultiplegenomes.RAST.CDS.955

8. ATP shikimate 3 phosphotransferase, EC 2.7.1.71
   ATP + Shikimate → H+ + ADP + Shikimate 5-phosphate  (cytosol)
   Genes: Latilactobacillus_sakei_ELA214391__testmultiplegenomes.RAST.CDS.958

9. N 5 Phospho beta D ribosylanthranilate ketol isomerase, EC 5.3.1.24
   N-(5-Phospho-D-ribosyl)anthranilate ⇌ 1-(2-Carboxyphenylamino)-1-deoxy-D-ribulose 5-phosphate  (cytosol)
   Genes: Latilactobacillus_sakei_ELA214391__testmultiplegenomes.RAST.CDS.291